Reactions with no subsystem in Salmonella enterica subsp. enterica serovar Typhimurium str. U288 (part 5 of 6)
Subsystem of Path2Models BMID000000142610, a genome-scale metabolic model of Salmonella enterica subsp. enterica serovar Typhimurium str. U288. It holds 888 reactions and 581 genes.

578. RXN66-483
   a 2-methyl branched 2,3,4-saturated fatty acid: + CoA + ATP <=> a 2-methyl branched 2,3,4-saturated fatty acyl-CoA: + diphosphate(3-) + AMP  (intracellular)
   Genes: MetaCyc_GH9O_1395_MONOMER

579. MNXR62726_i, EC 6.2.1.3
   diphosphate(3-) + AMP + eicosapentaenoyl-CoA <=> CoA + all-cis-5,8,11,14,17-icosapentaenoate + ATP  (intracellular)
   Genes: MetaCyc_GH9O_1395_MONOMER

580. MNXR55347_i, EC 6.2.1.3
   diphosphate(3-) + AMP + ‚âàí¬±-linolenoyl-CoA <=> CoA + ATP + alpha-linolenate  (intracellular)
   Genes: MetaCyc_GH9O_1395_MONOMER

581. MNXR1994_i, EC 6.2.1.3
   caprate + CoA + ATP <=> diphosphate(3-) + AMP + decanoyl-CoA  (intracellular)
   Genes: MetaCyc_GH9O_1395_MONOMER

582. MNXR24126_i
   diphosphate(3-) + AMP + a tRNA 2-thiouridine34 + a [TusE sulfur carrier protein]-L-cysteine <=> a tRNA uridine34 + a [TusE sulfur carrier protein]-S-sulfanylcysteine + ATP  (intracellular)
   Genes: MetaCyc_GH9O_2277_MONOMER

583. MNXR62885_i, EC 6.2.1.20
   diphosphate(3-) + AMP + a palmitoyl-[acp] <=> palmitate + ATP + holo-[acyl-carrier protein]  (intracellular)

584. MNXR37884_i, EC 2.3.1.41
   CO(2) + a 3-oxo-myristoyl-[acp] + holo-[acyl-carrier protein] <=> a dodecanoyl-[acp] + a malonyl-[acp]  (intracellular)

585. MNXR37883_i, EC 2.3.1.41
   CO(2) + a 3-oxo-dodecanoyl-[acp] + holo-[acyl-carrier protein] <=> a decanoyl-[acp] + a malonyl-[acp]  (intracellular)

586. MNXR37881_i, EC 2.3.1.41
   CO(2) + a 3-oxo-octanoyl-[acp] + holo-[acyl-carrier protein] <=> a malonyl-[acp] + a hexanoyl-[acp]  (intracellular)

587. MNXR37315_i, EC 2.3.1.41
   a 3-oxo-cis-‚âàí√Æ7-tetradecenoyl-[acp] + CO(2) + holo-[acyl-carrier protein] <=> a cis-‚âàí√Æ5-dodecenoyl-[acp] + a malonyl-[acp]  (intracellular)

588. MNXR24132_i, EC 1.3.1.10
   H(+) + a trans-‚âàí√Æ3-cis-‚âàí√Æ5-dodecenoyl-[acp] + NADPH <=> a cis-‚âàí√Æ5-dodecenoyl-[acp] + NADP(+)  (intracellular)

589. MNXR1262_i
   H(+) + cobalt-precorrin-6A + NADPH <=> cobalt-precorrin-6B + NADP(+)  (intracellular)
   Genes: MetaCyc_GH9O_1077_MONOMER

590. MNXR17541_i, EC 2.1.1.-
   H(+) + S-adenosyl-L-homocysteine + cobalt-precorrin-7 <=> S-adenosyl-L-methionine + cobalt-precorrin-6B  (intracellular)
   Genes: MetaCyc_GH9O_1072_MONOMER

591. MNXR9219_i, EC 2.1.1.196
   2 H(+) + S-adenosyl-L-methionine + cobalt-precorrin-7 <=> CO(2) + S-adenosyl-L-homocysteine + cobalt-precorrin-8x  (intracellular)
   Genes: MetaCyc_GH9O_1072_MONOMER

592. MNXR37818_i
   cobalt-precorrin-8x <=> cobyrinate  (intracellular)
   Genes: MetaCyc_GH9O_1070_MONOMER

593. MNXR37817_i, EC 2.1.1.133
   S-adenosyl-L-homocysteine + cobalt-precorrin-5A <=> S-adenosyl-L-methionine + cobalt-precorrin-4  (intracellular)
   Genes: MetaCyc_GH9O_1074_MONOMER

594. MNXR37816_i, EC 2.1.1.131
   H(+) + S-adenosyl-L-methionine + cobalt-precorrin-3 <=> S-adenosyl-L-homocysteine + cobalt-precorrin-4  (intracellular)
   Genes: MetaCyc_GH9O_1076_MONOMER

595. MNXR37815_i, EC 2.1.1.151
   H(+) + S-adenosyl-L-homocysteine + cobalt-precorrin-3 <=> S-adenosyl-L-methionine + cobalt-precorrin-2  (intracellular)
   Genes: MetaCyc_GH9O_1079_MONOMER

596. MNXR36765_i, EC 2.1.1.131
   2 H(+) + precorrin-4(8-) + S-adenosyl-L-homocysteine <=> S-adenosyl-L-methionine + precorrin-3B  (intracellular)
   Genes: MetaCyc_GH9O_1076_MONOMER

597. MNXR37261_i, EC 1.14.13.83
   H2O + NAD(+) + precorrin-3B <=> H(+) + NADH(2-) + precorrin-3A(7-) + dioxygen  (intracellular)

598. MNXR22349_i
   NADH(2-) + H2O <=> (6R)-6beta-hydroxy-1,4,5,6-tetrahydronicotinamide adenine dinucleotide  (intracellular)

599. R04049, EC 1.1.1.125
   H(+) + NADH(2-) + 3-dehydro-2-deoxy-D-gluconate <=> 2-deoxy-D-gluconate + NAD(+)  (intracellular)
   Genes: MetaCyc_GH9O_3746_MONOMER

600. RXN-13854
   NH4(+) + 2 H2O + 3 NAD(+) <=> nitrite + 3 NADH(2-) + 4 H(+)  (intracellular)
   Genes: MetaCyc_GH9O_4314_MONOMER

601. MNXR22348_i
   NADH(2-) + H2O <=> (6S)-6beta-hydroxy-1,4,5,6-tetrahydronicotinamide adenine dinucleotide  (intracellular)

602. MNXR9877_i, EC 3.6.1.18, 3.6.1.22, 3.6.1.9
   2 H(+) + AMP + NMNH <=> NADH(2-) + H2O  (intracellular)
   Genes: MetaCyc_GH9O_5145_MONOMER

603. RXN-13909
   q-10-formyldihydrofolate: C20H19N7O7 + NADH(2-) + H(+) <=> 10-formyltetrahydrofolate(2-) + NAD(+)  (intracellular)
   Genes: MetaCyc_GH9O_2979_MONOMER

604. MNXR62026_i, EC 2.1.2.9
   (6S)-5,6,7,8-tetrahydrofolate + N-formylmethionyl-tRNA(fMet) <=> 10-formyltetrahydrofolate(2-) + L-methionyl-tRNA(fMet)  (intracellular)
   Genes: MetaCyc_GH9O_4239_MONOMER

605. MNXR37719_i, EC 1.5.1.-
   5,6,7,8-tetrahydrobiopterin + NAD(+) <=> H(+) + NADH(2-) + 7,8-dihydrobiopterin  (intracellular)
   Genes: MetaCyc_GH9O_2979_MONOMER

606. MNXR37718_i, EC 4.2.1.96
   4a-hydroxytetrahydrobiopterin <=> H2O + 7,8-dihydrobiopterin  (intracellular)

607. L-Histidinol:NAD+ oxidoreductase, EC 1.1.1.23
   3 H(+) + 2 NADH(2-) + L-histidine zwitterion <=> L-histidinol(1+) + H2O + 2 NAD(+)  (intracellular)
   Genes: MetaCyc_GH9O_959_MONOMER

608. (S)-Propane-1,2-diol:NAD+ oxidoreductase, EC 1.1.1.77
   H(+) + NADH(2-) + (S)-lactaldehyde <=> (S)-propane-1,2-diol + NAD(+)  (intracellular)
   Genes: MetaCyc_GH9O_3690_MONOMER

609. MNXR22552_i, EC 1.1.1.-
   NADH(2-) + CO(2) + D-ribulose 5-phosphate(2-) <=> 6-phosphonatooxy-D-gluconate + NAD(+)  (intracellular)

610. 4-(phosphonooxy)threonine:NAD oxidoreductase, EC 1.1.1.262
   NADH(2-) + 3-ammonio-2-oxopropyl phosphate(1-) + CO(2) <=> 4-(phosphonooxy)-L-threonine + NAD(+)  (intracellular)
   Genes: MetaCyc_GH9O_115_MONOMER or MetaCyc_GH9O_201_MONOMER

611. MNXR61444_i, EC 1.1.1.211, 1.1.1.35
   H(+) + NADH(2-) + 3-oxo-fatty acyl-CoA(4-) <=> a (3S)-3-hydroxyacyl-CoA + NAD(+)  (intracellular)
   Genes: MetaCyc_GH9O_4929_MONOMER

612. MNXR20333_i, EC 4.2.1.17, 4.2.1.74
   H2O + a trans-2-enoyl-CoA <=> a (3S)-3-hydroxyacyl-CoA  (intracellular)
   Genes: MetaCyc_GH9O_577_MONOMER

613. MNXR20609_i, EC 5.1.2.3
   a (3R)-3-hydroxyacyl-CoA <=> a (3S)-3-hydroxyacyl-CoA  (intracellular)
   Genes: MetaCyc_GH9O_4929_MONOMER

614. MNXR22918_i, EC 1.8.1.4
   H(+) + NADH(2-) + an [apo BCAA dehydrogenase E2 protein] N6-lipoyl-L-lysine <=> an [apo BCAA dehydrogenase E2 protein] N6-dihydrolipoyl-L-lysine + NAD(+)  (intracellular)
   Genes: MetaCyc_GH9O_191_MONOMER

615. MNXR61473_i, EC 1.8.1.4
   H(+) + NADH(2-) + a [lipoyl-carrier protein] N6-lipoyl-L-lysine <=> a [lipoyl-carrier protein] N6-dihydrolipoyl-L-lysine + NAD(+)  (intracellular)
   Genes: MetaCyc_GH9O_191_MONOMER

616. RXN-13872
   NAD(+) <=> cyclic ADP-ribose: C15H20N5O13P2 + nicotinamide  (intracellular)

617. RXN-13873
   cyclic ADP-ribose: C15H20N5O13P2 + H2O <=> ADP-D-ribose + H(+)  (intracellular)

618. Dihydrolipoamide:NAD+ oxidoreductase, EC 1.8.1.4
   H(+) + NADH(2-) + lipoamide <=> (R)-dihydrolipoamide + NAD(+)  (intracellular)
   Genes: MetaCyc_GH9O_191_MONOMER

619. MNXR22345_i, EC 1.1.1.35
   H(+) + NADH(2-) + 3-[(3aS,4S,5R,7aS)-5-hydroxy-7a-methyl-1-oxo-octahydro-1H-inden-4-yl]-3-oxopropanoyl-CoA <=> NAD(+) + 3-[(3aS,4S,5R,7aS)-5-hydroxy-7a-methyl-1-oxo-octahydro-1H-inden-4-yl]-3-hydroxypropanoyl-CoA  (intracellular)

620. MNXR22344_i, EC 4.2.1.-
   H2O + (2E)-3-[(3aS,4S,5R,7aS)-5-hydroxy-7a-methyl-1-oxo-octahydro-1H-inden-4-yl]prop-2-enoyl-CoA <=> 3-[(3aS,4S,5R,7aS)-5-hydroxy-7a-methyl-1-oxo-octahydro-1H-inden-4-yl]-3-hydroxypropanoyl-CoA  (intracellular)

621. MNXR24085_i, EC 1.14.13.1
   2 H(+) + NADH(2-) + 5-chlorosalicylate + dioxygen <=> CO(2) + H2O + 4-chlorocatechol + NAD(+)  (intracellular)
   Genes: MetaCyc_GH9O_839_MONOMER

622. MNXR24084_i, EC 1.14.13.1
   2 H(+) + NADH(2-) + 4-chlorosalicylate + dioxygen <=> CO(2) + H2O + 4-chlorocatechol + NAD(+)  (intracellular)
   Genes: MetaCyc_GH9O_839_MONOMER

623. MNXR24053_i
   CO(2) + Cl(-) + protoanemonin <=> (2-chloro-5-oxo-2,5-dihydro-2-furyl)acetate  (intracellular)

624. MNXR13050_i
   H2O + (2-chloro-5-oxo-2,5-dihydro-2-furyl)acetate <=> 2 H(+) + Cl(-) + maleylacetate  (intracellular)

625. MNXR61974_i, EC 2.5.1.18
   H(+) + 2,4-dinitrophenyl-S-glutathione + Cl(-) <=> 1-chloro-2,4-dinitrobenzene + glutathione  (intracellular)
   Genes: MetaCyc_GH9O_3912_MONOMER or MetaCyc_GH9O_4566_MONOMER

626. MNXR62674_i, EC 1.8.4.9
   3 H(+) + selenous acid + AMP + glutathione disulfide(2-) <=> 2 H(+) + adenosine 5'-phosphoselenate + 2 glutathione  (intracellular)

627. MNXR23095_i
   glutathione + intracellular S0 <=> S-sulfanylglutathionate(1-)  (intracellular)

628. MNXR37333_i
   2 H(+) + 2 S-sulfanylglutathionate(1-) <=> bisorganyltrisulfane + hydrogen sulfide  (intracellular)

629. MNXR37478_i
   a DsrC protein with an intramolecular disulfide bond + hydrogen sulfide <=> [DsrC] persulfide  (intracellular)

630. MNXR21811_i, EC 1.8.99.1
   3 H2O + [DsrC] persulfide <=> HSO(3)(-) + a DsrC protein with an intramolecular disulfide bond  (intracellular)
   Genes: MetaCyc_GH9O_3647_MONOMER or MetaCyc_GH9O_3648_MONOMER

631. MNXR23192_i
   H(+) + HSO(3)(-) <=> HSO(3)(-)  (intracellular)

632. MNXR24150_i, EC 4.4.1.-
   H2O + 3-sulfino-L-alanine <=> L-alanine zwitterion + HSO(3)(-)  (intracellular)
   Genes: MetaCyc_GH9O_3705_MONOMER

633. MNXR49832_i, EC 2.8.1.7
   L-cysteine zwitterion + a [ThiI sulfur-carrier protein]-L-cysteine <=> a [ThiI sulfur-carrier protein]-S-sulfanylcysteine + L-alanine zwitterion  (intracellular)
   Genes: MetaCyc_GH9O_388_MONOMER or MetaCyc_GH9O_1953_MONOMER or MetaCyc_GH9O_1955_MONOMER

634. MNXR24016_i
   a ThiI sulfur-carrier protein + AMP + a thiocarboxy-adenylated-[ThiS-Protein] <=> a [ThiI sulfur-carrier protein]-S-sulfanylcysteine + a carboxy-adenylated-[ThiS sulfur-carrier protein]  (intracellular)

635. MNXR62633_i, EC 2.8.1.7
   H(+) + L-cysteine zwitterion + a sulfur acceptor <=> L-alanine zwitterion + S-sulfanyl-[acceptor]  (intracellular)
   Genes: MetaCyc_GH9O_388_MONOMER or MetaCyc_GH9O_1953_MONOMER or MetaCyc_GH9O_1955_MONOMER

636. MNXR20655_i, EC 1.8.4.-
   2 glutathione + an oxidized glutaredoxin <=> glutathione disulfide(2-) + a reduced glutaredoxin  (intracellular)

637. MNXR24028_i, EC 1.20.4.1
   H2O + arsenite(1-) + an oxidized glutaredoxin <=> a reduced glutaredoxin + arsenate(2-)  (intracellular)
   Genes: MetaCyc_GH9O_5408_MONOMER

638. MNXR37677_i, EC 2.4.2.1
   purine ribonucleoside + arsenate(2-) <=> ribose-1-arsenate + purine nucleobase  (intracellular)
   Genes: MetaCyc_GH9O_532_MONOMER or MetaCyc_GH9O_5740_MONOMER

639. RXN-14029
   a purine 2'-deoxyribonucleoside: + phosphate <=> purine nucleobase + 2-deoxy-alpha-D-ribose 1-phosphate(2-)  (intracellular)
   Genes: MetaCyc_GH9O_532_MONOMER or MetaCyc_GH9O_5740_MONOMER

640. MNXR37237_i, EC 2.4.2.1
   purine ribonucleoside + phosphate <=> alpha-D-ribose 1-phosphate(2-) + purine nucleobase  (intracellular)
   Genes: MetaCyc_GH9O_532_MONOMER or MetaCyc_GH9O_5740_MONOMER

641. R03758, EC 1.1.1.103
   2 H(+) + L-2-amino-3-oxobutanoate <=> ammonioacetone + CO(2)  (intracellular)

642. MNXR24112_i, EC 1.2.4.1
   H(+) + pyruvate + a [pyruvate dehydrogenase E2 protein] N6-lipoyl-L-lysine <=> CO(2) + a [pyruvate dehydrogenase E2 protein] N6-S-acetyldihydrolipoyl-L-lysine  (intracellular)
   Genes: MetaCyc_GH9O_188_MONOMER or MetaCyc_GH9O_2586_MONOMER

643. MNXR62612_i
   Thiamine diphosphate + a [pyruvate dehydrogenase E2 protein] N6-S-acetyldihydrolipoyl-L-lysine <=> a [pyruvate dehydrogenase E2 protein] N6-lipoyl-L-lysine + 2-Hydroxyethyl-ThPP  (intracellular)
   Genes: MetaCyc_GH9O_188_MONOMER or MetaCyc_GH9O_2586_MONOMER

644. 2-Acetolactate pyruvate-lyase (carboxylating), EC 2.2.1.6
   pyruvate + 2-Hydroxyethyl-ThPP <=> H(+) + 2-acetyllactate + Thiamine diphosphate  (intracellular)
   Genes: STU288_00580 or STU288_00585 or STU288_19175 or STU288_19180 or STU288_19695 or STU288_19700

645. MNXR57101_i, EC 2.7.6.2
   H(+) + AMP + Thiamine diphosphate <=> ATP + thiamine(1+)  (intracellular)

646. MNXR5103_i, EC 2.7.1.89
   H(+) + thiamine(1+) monophosphate(2-) + ADP <=> ATP + thiamine(1+)  (intracellular)
   Genes: MetaCyc_GH9O_2311_MONOMER

647. MNXR5047_i, EC 3.1.3.2
   H2O + thiamine(1+) monophosphate(2-) <=> thiamine(1+) + phosphate  (intracellular)
   Genes: MetaCyc_GH9O_5223_MONOMER

648. MNXR63219_i
   H(+) + a 2(R)-hydroperoxy fatty acid <=> CO(2) + H2O + fatty aldehyde  (intracellular)

649. RXN3O-1803
   a palmitoyl-[acp] + a malonyl-[acp] <=> a 3-oxo-stearoyl-[acp] + CO(2) + holo-[acyl-carrier protein]  (intracellular)

650. MNXR62886_i, EC 6.2.1.20
   stearate + ATP + holo-[acyl-carrier protein] <=> diphosphate(3-) + AMP + a stearoyl-[acp]  (intracellular)

651. MNXR54932_i, EC 6.2.1.20
   ATP + laurate + holo-[acyl-carrier protein] <=> diphosphate(3-) + AMP + a dodecanoyl-[acp]  (intracellular)
   Genes: MetaCyc_GH9O_3736_MONOMER

652. MNXR63196_i, EC 6.3.4.19
   2 H(+) + diphosphate(3-) + AMP + a [tRNAIle2]-2-lysidine34 <=> a [tRNAIle2]-cytidine34 + ATP + L-lysinium(1+)  (intracellular)
   Genes: MetaCyc_GH9O_300_MONOMER

653. MNXR20224_i, EC 6.2.1.22
   acetate + ATP + a [citrate-lyase] (thiol form) <=> diphosphate(3-) + AMP + a [citrate-lyase] (acetyl form)  (intracellular)

654. MNXR19391_i, EC 2.3.1.49
   S-acetylphosphopantotheine(2-) + a [citrate-lyase] (thiol form) <=> D-pantetheine 4'-phosphate + a [citrate-lyase] (acetyl form)  (intracellular)

655. MNXR20227_i, EC 3.1.2.16
   6 H2O + a [citrate-lyase] (acetyl form) <=> 6 acetate + a [citrate-lyase] (thiol form)  (intracellular)

656. MNXR20229_i, EC 2.8.3.10
   citrate + a [citrate-lyase] (acetyl form) <=> a [citrate-lyase] (citryl form) + acetate  (intracellular)
   Genes: MetaCyc_GH9O_70_MONOMER or MetaCyc_GH9O_2930_MONOMER

657. MNXR20228_i, EC 4.1.3.34
   oxaloacetate + a [citrate-lyase] (acetyl form) <=> a [citrate-lyase] (citryl form)  (intracellular)
   Genes: MetaCyc_GH9O_70_MONOMER or MetaCyc_GH9O_2930_MONOMER

658. MNXR62640_i, EC 2.5.1.3
   2 H(+) + 2-Methyl-4-amino-5-hydroxymethylpyrimidine diphosphate + 2-(2-carboxy-4-methylthiazol-5-yl)ethyl phosphate <=> diphosphate(3-) + CO(2) + thiamine(1+) monophosphate(2-)  (intracellular)
   Genes: MetaCyc_GH9O_5142_MONOMER

659. MNXR62608_i, EC 4.1.1.32
   CO(2) + phosphoenolpyruvate + IDP <=> ITP(3-) + oxaloacetate  (intracellular)
   Genes: MetaCyc_GH9O_4345_MONOMER or MetaCyc_GH9O_5094_MONOMER

660. MNXR20832_i, EC 1.14.13.1
   2 H(+) + NADH(2-) + 5-methylsalicylate + dioxygen <=> CO(2) + H2O + NAD(+) + 4-methylcatechol  (intracellular)
   Genes: MetaCyc_GH9O_839_MONOMER

661. MNXR14612_i, EC 2.7.7.48, 2.7.7.6
   diphosphate(3-) + RNA <=> RNA + ribonucleoside triphosphate  (intracellular)
   Genes: MetaCyc_GH9O_4246_MONOMER or MetaCyc_GH9O_5131_MONOMER or MetaCyc_GH9O_5132_MONOMER

662. MNXR17217_i, EC 2.7.7.56, 2.7.7.8
   RNA + ribonucleoside diphosphate <=> RNA + phosphate  (intracellular)
   Genes: MetaCyc_GH9O_4083_MONOMER or MetaCyc_GH9O_3989_MONOMER

663. MNXR61660_i, EC 3.1.27.1, 3.1.27.5
   RNA + H2O <=> a 3' phosphooligonucleotide + nucleoside 3'-phosphate  (intracellular)
   Genes: MetaCyc_GH9O_666_MONOMER or MetaCyc_GH9O_1884_MONOMER or MetaCyc_GH9O_2936_MONOMER or MetaCyc_GH9O_4188_MONOMER

664. Nucleoside-2',3'-cyclic-phosphate 3'-nucleotidohydrolase, EC 3.1.4.16
   H2O + a nucleoside 2',3'-cyclic phosphate <=> H(+) + nucleoside 3'-phosphate  (intracellular)
   Genes: MetaCyc_GH9O_3989_MONOMER or MetaCyc_GH9O_5530_MONOMER

665. MNXR20058_i, EC 6.3.4.9
   diphosphate(3-) + AMP + [methylmalonyl-CoA:pyruvate carboxytransferase] <=> a apo-[methylmalonyl-CoA:pyruvate carboxytransferase] + ATP + biotin  (intracellular)
   Genes: MetaCyc_GH9O_5115_MONOMER

666. Acid:CoA ligase (AMP-forming), EC 6.2.1.2
   diphosphate(3-) + AMP + acyl-CoA <=> CoA + ATP + fatty acid anion  (intracellular)
   Genes: MetaCyc_GH9O_1981_MONOMER

667. Acyl phosphate phosphohydrolase, EC 3.6.1.7
   H(+) + fatty acid anion + phosphate <=> acyl monophosphate + H2O  (intracellular)
   Genes: MetaCyc_GH9O_2470_MONOMER

668. Acyl-CoA hydrolase, EC 3.1.2.18, 3.1.2.19, 3.1.2.20
   H2O + acyl-CoA <=> H(+) + CoA + fatty acid anion  (intracellular)
   Genes: MetaCyc_GH9O_3103_MONOMER

669. MNXR61858_i, EC 6.2.1.3
   diphosphate(3-) + AMP + a 2,3,4-saturated fatty acyl CoA <=> CoA + ATP + a 2,3,4-saturated fatty acid  (intracellular)
   Genes: MetaCyc_GH9O_1395_MONOMER

670. MNXR64197_i, EC 3.1.2.2
   H2O + a 2,3,4-saturated fatty acyl CoA <=> H(+) + CoA + a 2,3,4-saturated fatty acid  (intracellular)

671. MNXR62071_i, EC 2.7.7.19
   ATP + messenger RNA <=> diphosphate(3-) + messenger RNA  (intracellular)
   Genes: MetaCyc_GH9O_234_MONOMER

672. 2,3-dihydroxybenzoate:L-serine ligase, EC 6.3.2.14
   3 H(+) + 6 diphosphate(3-) + 6 AMP + enterobactin <=> 6 ATP + 3 2,3-dihydroxybenzoate + 3 L-serine  (intracellular)
   Genes: MetaCyc_GH9O_2960_MONOMER or MetaCyc_GH9O_2968_MONOMER

673. MNXR21418_i, EC 2.7.7.80
   a carboxy-adenylated small subunit of molybdopterin synthase + diphosphate(3-) <=> a small subunit of molybdopterin synthase + ATP  (intracellular)

674. MNXR63502_i, EC 2.7.7.75
   H(+) + ATP + molybdopterin(3-) <=> diphosphate(3-) + adenylyl-molybdopterin  (intracellular)
   Genes: MetaCyc_GH9O_8_MONOMER

675. adenylyl-molybdopterin:molybdate molybdate transferase (AMP-forming), EC 2.10.1.1
   H(+) + molybdic acid + adenylyl-molybdopterin <=> 3 H(+) + AMP + H2O + MoO2-molybdopterin cofactor  (intracellular)
   Genes: MetaCyc_GH9O_2648_MONOMER

676. MNXR64146_i, EC 6.2.1.-
   diphosphate(3-) + AMP + a (R)-2-hydroxy straight chain 2,3,4-saturated fatty acyl CoA <=> CoA + ATP + a (R)-2-hydroxy straight chain 2,3,4-saturated fatty acid  (intracellular)

677. MNXR61616_i, EC 2.7.7.61
   2 H(+) + a citrate lyase apo-[acyl-carrier protein] + 2'-(5''-triphosphoribosyl)-3'-dephospho-CoA <=> diphosphate(3-) + a citrate lyase holo-[acyl-carrier protein]  (intracellular)
   Genes: MetaCyc_GH9O_2933_MONOMER

678. MNXR63945_i, EC 3.1.7.2
   H(+) + diphosphate(3-) + GTP <=> H(+) + guanosine 3'-diphosphate 5'-triphosphate + H2O  (intracellular)
   Genes: MetaCyc_GH9O_4632_MONOMER

679. MNXR37323_i, EC 6.2.1.-
   diphosphate(3-) + AMP + OPC8-CoA <=> CoA + ATP + 3-oxo-2-(cis-2'-pentenyl)-cyclopentane-1-octanoate  (intracellular)

680. MNXR3652_i, EC 1.5.3.2
   H2O + N(alpha)-methyl-L-tryptophan zwitterion + dioxygen <=> hydrogen peroxide + formaldehyde + L-tryptophan zwitterion  (intracellular)
   Genes: MetaCyc_GH9O_2367_MONOMER

681. methanol:hydrogen-peroxide oxidoreductase, EC 1.11.1.21, 1.11.1.6, 1.11.1.7
   2 H2O + formaldehyde <=> methanol + hydrogen peroxide  (intracellular)
   Genes: STU288_02915 or STU288_20690

682. MNXR37225_i, EC 3.1.1.11
   H2O + a pectin <=> methanol + a pectate  (intracellular)
   Genes: MetaCyc_GH9O_2730_MONOMER

683. MNXR22497_i, EC 3.1.1.11
   methanol + a homogalacturonan <=> methylesterified 1,4-‚âàí¬±-D-galacturonosyl + H2O  (intracellular)
   Genes: MetaCyc_GH9O_2730_MONOMER

684. R09093
   (6R)-5,10-methylenetetrahydrofolate + H2O <=> formaldehyde + (6S)-5,6,7,8-tetrahydrofolate  (intracellular)

685. L-phenylalanine,tetrahydrobiopterin:oxygen oxidoreductase(4-hydroxylating), EC 1.14.16.1
   5,6,7,8-tetrahydrobiopterin + dioxygen + L-phenylalanine <=> 4a-hydroxytetrahydrobiopterin + L-tyrosine zwitterion  (intracellular)

686. MNXR57578_i, EC 4.1.99.19
   2 H(+) + 2-iminoacetate + 5'-deoxyadenosine + L-methionine zwitterion + 4-methylphenol + an oxidized electron acceptor <=> S-adenosyl-L-methionine + AH2 + L-tyrosine zwitterion  (intracellular)
   Genes: MetaCyc_GH9O_5138_MONOMER

687. MNXR9218_i, EC 2.1.1.195
   2 H(+) + S-adenosyl-L-homocysteine + cobalt-precorrin-6A <=> S-adenosyl-L-methionine + cobalt-precorrin-5B  (intracellular)
   Genes: MetaCyc_GH9O_1071_MONOMER

688. MNXR9226_i, EC 3.7.1.12
   H2O + cobalt-precorrin-5A <=> H(+) + cobalt-precorrin-5B + acetaldehyde  (intracellular)
   Genes: MetaCyc_GH9O_1075_MONOMER

689. fluoroacetaldehyde:L-threonine aldehydetransferase, EC 2.2.1.8
   4-fluoro-L-threonine zwitterion + acetaldehyde <=> L-threonine zwitterion + fluoroacetaldehyde  (intracellular)

690. MNXR63891_i, EC 4.1.2.5
   2-amino-3-hydroxybutanoic acid <=> glycine + acetaldehyde  (intracellular)
   Genes: MetaCyc_GH9O_373_MONOMER

691. MNXR22261_i, EC 1.4.3.19
   H(+) + 2-iminoacetate + hydrogen peroxide <=> glycine + dioxygen  (intracellular)

692. MNXR22215_i
   2 Fe(2+) + 2 dioxygen <=> 2 Fe(3+) + 2 superoxide  (intracellular)

693. MNXR62621_i
   H(+) + Fe(2+) + hydrogen peroxide <=> Fe(3+) + H2O + hydroxyl  (intracellular)

694. MNXR62372_i
   H(+) + 8-oxo-dGTP <=> dGTP(3-) + hydroxyl  (intracellular)

695. MNXR62371_i
   H(+) + 8-oxo-GTP <=> GTP + hydroxyl  (intracellular)

696. superoxide:superoxide oxidoreductase, EC 1.15.1.1
   2 H(+) + 2 superoxide <=> hydrogen peroxide + dioxygen  (intracellular)
   Genes: MetaCyc_GH9O_1878_MONOMER or MetaCyc_GH9O_1888_MONOMER

697. R09996
   dioxygen + dinitrogen <=> 2 nitric oxide  (intracellular)

698. MNXR24277_i
   S-adenosyl-L-homocysteine + a methylated ribosomal protein L11 <=> S-adenosyl-L-methionine + a non-methylated ribosomal protein L11  (intracellular)
   Genes: MetaCyc_GH9O_4204_MONOMER

699. MNXR64212_i, EC 2.1.1.35
   H(+) + S-adenosyl-L-homocysteine + a tRNA containing 5-methyluridine54 <=> S-adenosyl-L-methionine + a tRNA uridine54  (intracellular)
   Genes: MetaCyc_GH9O_5104_MONOMER

700. MNXR57399_i, EC 2.1.1.189
   H(+) + 5-methyluracil747 in 23S rRNA + S-adenosyl-L-homocysteine <=> uracil747 in 23S rRNA + S-adenosyl-L-methionine  (intracellular)
   Genes: MetaCyc_GH9O_3669_MONOMER

701. MNXR49698_i, EC 2.1.1.-
   S-adenosyl-L-homocysteine + a methylated methyl acceptor <=> S-adenosyl-L-methionine + a demethylated methyl acceptor  (intracellular)

702. S-Adenosyl-L-methionine:unsaturated-phospholipid methyltransferase (cyclizing), EC 2.1.1.79
   H(+) + S-adenosyl-L-homocysteine + a phospholipid cyclopropane fatty acid <=> a phospholipid olefinic fatty acid + S-adenosyl-L-methionine  (intracellular)
   Genes: MetaCyc_GH9O_1894_MONOMER

703. MNXR19361_i, EC 2.1.1.77
   H(+) + S-adenosyl-L-homocysteine + a protein L-‚âàí‚â§-isoaspartate ‚âàí¬±-methyl ester <=> S-adenosyl-L-methionine + a [protein]-L-‚âàí‚â§-isoaspartate  (intracellular)
   Genes: MetaCyc_GH9O_3631_MONOMER

704. 5,6,7,8-tetrahydropteridine:NADP+ oxidoreductase, EC 1.5.1.34
   H(+) + 6,7-dihydropteridine + NADPH <=> 5,6,7,8-tetrahydropteridine + NADP(+)  (intracellular)
   Genes: MetaCyc_GH9O_2979_MONOMER

705. MNXR22677_i
   H(+) + N-acetyl-L-2-aminoadipate 6-phosphate + NADPH <=> N-acetyl-L-2-aminoadipate semialdehyde + NADP(+) + phosphate  (intracellular)
   Genes: MetaCyc_GH9O_5096_MONOMER

706. Formyl-L-methionyl peptide amidohydrolase, EC 3.5.1.88
   H2O + formyl-L-methionyl peptide <=> H(+) + formate + methionyl peptide  (intracellular)
   Genes: MetaCyc_GH9O_4238_MONOMER

707. 2,3-diaminopropanoate ammonia-lyase (adding water; pyruvate-forming), EC 4.3.1.15
   H(+) + 3-amino-L-alanine + H2O <=> 2 NH4(+) + pyruvate  (intracellular)
   Genes: MetaCyc_GH9O_2503_MONOMER

708. MNXR61446_i, EC 1.1.2.5
   2 H(+) + 2 a reduced cytochrome c-553 + pyruvate <=> 2 an oxidized cytochrome c-553 + (R)-lactate  (intracellular)
   Genes: MetaCyc_GH9O_850_MONOMER or MetaCyc_GH9O_1622_MONOMER

709. MNXR61613_i, EC 2.7.3.9
   pyruvate + 3'-phospho-L-histidine <=> a [protein]-L-histidine + phosphoenolpyruvate  (intracellular)
   Genes: MetaCyc_GH9O_520_MONOMER

710. 3-mercaptopyruvate:cyanide sulfurtransferase, EC 2.8.1.2
   H(+) + pyruvate + isothiocyanic acid <=> H(+) + 3-mercaptopyruvate + hydrogen cyanide  (intracellular)
   Genes: MetaCyc_GH9O_403_MONOMER

711. MNXR22557_i
   pyruvate + hydroxylamine <=> H2O + pyruvate oxime  (intracellular)

712. MNXR61854_i, EC 4.1.3.3
   pyruvate + N-acetyl-alpha-D-mannosamine <=> N-acetylneuraminate  (intracellular)
   Genes: MetaCyc_GH9O_4153_MONOMER

713. MNXR61474_i, EC 1.8.4.12
   thioredoxin + a protein-L-methionine-(R)-S-oxide <=> thioredoxin disulfide + H2O + L-methionine zwitterion  (intracellular)
   Genes: MetaCyc_GH9O_2051_MONOMER

714. MNXR61807_i, EC 3.4.24.-, 3.4.24.55, 3.4.24.76, 3.4.24.77
   H2O + protein polypeptide chain <=> a peptide  (intracellular)
   Genes: MetaCyc_GH9O_568_MONOMER or MetaCyc_GH9O_887_MONOMER or MetaCyc_GH9O_1288_MONOMER or MetaCyc_GH9O_1526_MONOMER or MetaCyc_GH9O_2045_MONOMER or MetaCyc_GH9O_4075_MONOMER or MetaCyc_GH9O_4186_MONOMER

715. ATP:protein phosphotransferase, EC 2.7.1.13, 2.7.11.1, 2.7.11.10, 2.7.11.11, 2.7.11.12, 2.7.11.13, 2.7.11.17, 2.7.11.21, 2.7.11.22, 2.7.11.24, 2.7.11.25, 2.7.11.30, 2.7.11.8, 2.7.11.9, 2.7.12.1, 2.7.12.2
   ATP + protein polypeptide chain <=> a phosphoprotein + ADP  (intracellular)
   Genes: MetaCyc_GH9O_4945_MONOMER

716. Phosphoprotein phosphohydrolase, EC 3.1.3.16
   H2O + a phosphoprotein <=> protein polypeptide chain + phosphate  (intracellular)
   Genes: MetaCyc_GH9O_3607_MONOMER

717. L-Leucyl-tRNA:protein leucyltransferase, EC 2.3.2.6
   Leu-tRNA(Leu) + protein polypeptide chain <=> L-leucyl-protein + polynucleotide  (intracellular)
   Genes: MetaCyc_GH9O_2564_MONOMER

718. MNXR61873_i, EC 3.1.1.29
   H2O + N-substituted aminoacyl-tRNA <=> an N-substituted amino acid + polynucleotide  (intracellular)
   Genes: MetaCyc_GH9O_1441_MONOMER

719. MNXR63853_i
   polynucleotide <=> tRNA containing 5,6-dihydrouridine  (intracellular)
   Genes: MetaCyc_GH9O_840_MONOMER or MetaCyc_GH9O_4208_MONOMER or MetaCyc_GH9O_5215_MONOMER

720. MNXR20332_i, EC 5.3.3.8
   a cis-3-enoyl-CoA <=> a trans-2-enoyl-CoA  (intracellular)
   Genes: MetaCyc_GH9O_4929_MONOMER

721. MNXR61738_i, EC 3.2.2.21
   DNA + an alkylated nucleobase <=> an alkylated DNA + H2O  (intracellular)
   Genes: MetaCyc_GH9O_900_MONOMER

722. MNXR9881_i, EC 3.6.1.5
   2 H2O + CTP(3-) <=> H(+) + 2 H(+) + CMP + 2 phosphate  (intracellular)

723. MNXR63856_i
   sn-glycerol 1-phosphate(2-) + a diacylglycerol prolipoprotein <=> a prolipoprotein + sn-glycerol 3-phosphate(2-)  (intracellular)
   Genes: MetaCyc_GH9O_3724_MONOMER

724. MNXR63889_i
   H(+) + ADP + 3-(3-sn-phosphatidyl)-sn-glycerol 1-phosphate <=> ATP + sn-glycerol 3-phosphate(2-)  (intracellular)
   Genes: MetaCyc_GH9O_881_MONOMER

725. UDP-N-acetylmuramoyl-L-alanyl-D-glutamyl-6-carboxy-L-lysyl-D-alanyl-D-alanine carboxypeptidase, EC 3.4.17.8
   D-alanine zwitterion + UDP-N-acetylmuramoyl-L-alanyl-D-glutamyl-meso-2,6-diaminoheptanedioate-D-alanine(4-) <=> UDP-N-acetylmuramoyl-L-alanyl-D-glutamyl-6-carboxy-L-lysyl-D-alanyl-D-alanine + H2O  (intracellular)
   Genes: MetaCyc_GH9O_1039_MONOMER or MetaCyc_GH9O_4106_MONOMER

726. MNXR62278_i, EC 3.4.16.4
   H(+) + a peptidoglycan with D,D cross-link (S. aureus) + 4 D-alanine zwitterion + Undecaprenyl diphosphate <=> 2 a peptidoglycan dimer (S. aureus) + 3 H2O  (intracellular)
   Genes: MetaCyc_GH9O_1039_MONOMER or MetaCyc_GH9O_4106_MONOMER

727. MNXR62348_i, EC 3.4.16.4
   a peptidoglycan dimer (meso-diaminopimelate containing) + 2 H2O <=> a peptidoglycan with D,D cross-links (meso-diaminopimelate containing) + 2 D-alanine zwitterion + Undecaprenyl diphosphate  (intracellular)
   Genes: MetaCyc_GH9O_1039_MONOMER or MetaCyc_GH9O_4106_MONOMER

728. MNXR62358_i, EC 3.4.16.4
   H(+) + a peptidoglycan with D,D cross-link (E. faecium) + 4 D-alanine zwitterion + Undecaprenyl diphosphate <=> 2 a peptidoglycan dimer (E. faeciums) + 3 H2O  (intracellular)
   Genes: MetaCyc_GH9O_1039_MONOMER or MetaCyc_GH9O_4106_MONOMER

729. MNXR19851_i, EC 3.4.16.4
   D-alanine zwitterion + a N-acetylglucosamine--N-acetylmuramyl-(tetrapeptide) pyrophosphoryl-undecaprenol <=> a lipid II + H2O  (intracellular)
   Genes: MetaCyc_GH9O_1039_MONOMER or MetaCyc_GH9O_4106_MONOMER

730. MNXR35070_i, EC 3.4.17.14
   D-alanine zwitterion + UDP-N-acetylmuramoyl-L-alanyl-‚âàí‚â•-D-glutamyl-L-lysyl-D-alanine <=> UDP-N-acetylmuramoyl-L-alanyl-gamma-D-glutamyl-L-lysyl-D-alanyl-D-alanine(3-) + H2O  (intracellular)
   Genes: MetaCyc_GH9O_1039_MONOMER or MetaCyc_GH9O_4106_MONOMER